Yersinia pestis CO92 (ModelSEED/ProjectNotebooks): Phenylalanine metabolism
Organism: Yersinia pestis CO92
4 reactions and 6 genes.
The model file names no subsystems; reactions are grouped by the subsystem or pathway that their identifiers have in BiGG, VMH, KEGG or MetaCyc, so a group may be only a fragment of its pathway.

1. (S)-3-hydroxyacyl-CoA:NAD+ oxidoreductase, EC 1.1.1.157, 1.1.1.35
   (3S)-3-Hydroxyadipyl-CoA + NAD <-> NADH + H+ + 3-Oxoadipyl-CoA  (cytosol)
   Genes: peg_2780 or peg_3731

2. acetaldehyde:NAD+ oxidoreductase (CoA-acetylating), EC 1.2.1.10
   NAD + Acetaldehyde + CoA <-> Acetyl-CoA + NADH + H+  (cytosol)
   Genes: peg_2239

3. L-Phenylalanine:2-oxoglutarate aminotransferase, EC 2.6.1.1, 2.6.1.5, 2.6.1.57
   2-Oxoglutarate + L-Phenylalanine <-> Phenylpyruvate + L-Glutamate  (cytosol)
   Genes: peg_488 or peg_1649

4. L-Phenylalanine carboxy-lyase, EC 4.1.1.28, 4.1.1.53
   H+ + L-Phenylalanine -> Phenethylamine + CO2  (cytosol)
   Genes: peg_1317